One subsystem of Path2Models BMID000000140993, a genome-scale metabolic model of Planctomyces brasiliensis (strain ATCC 49424 / DSM 5305 / JCM 21570 / NBRC 103401 / IFAM 1448): 8 reactions and 8 genes.
The model assigns no subsystems; reactions are grouped by the KEGG pathway of their KEGG reaction, so a group may be only a fragment of its pathway. Arrows are two-way because the pipeline did not curate directions.

1. Hydrogen selenide:NADP+ oxidoreductase, EC 1.8.1.2, 1.8.1.9
   2 H(+) + 3 H2O + 3 NADP(+) + hydrogen selenide <=> 5 H(+) + selenous acid + 3 NADPH  (intracellular)
   Genes: Plabr_0348 or Plabr_1818 or Plabr_3906
   KEGG R03596

2. R09367
   H(+) + selenous acid + 4 glutathione <=> glutathione disulfide(2-) + 3 H2O + selenodiglutathione(2-)  (intracellular)
   KEGG R09367

3. L-selenocysteine selenide-lyase (L-alanine-forming), EC 4.4.1.16
   H(+) + L-alanine zwitterion + an oxidized electron acceptor + hydrogen selenide <=> AH2 + L-selenocysteine zwitterion  (intracellular)
   Genes: Plabr_0861
   KEGG R03599

4. ATP:selenate adenylyltransferase, EC 2.7.7.4
   2 H(+) + selenic acid + ATP <=> 2 H(+) + diphosphate(3-) + adenosine 5'-phosphoselenate  (intracellular)
   Genes: Plabr_2737 or MetaCyc_GH5Q_2771_MONOMER
   KEGG R04929

5. Selenomethionine:tRNAMet ligase (AMP-forming), EC 6.1.1.10
   diphosphate(3-) + AMP + Sem-tRNA(Met) <=> L-selenomethionine + ATP + tRNA(Met)  (intracellular)
   Genes: Plabr_1321
   KEGG R04773

6. 5-methyltetrahydropteroyltri-L-glutamate:L-selenohomocysteine Se-methyltransferase, EC 2.1.1.13, 2.1.1.14
   5 H(+) + L-selenomethionine + tetrahydropteroyltri-L-glutamate(4-) <=> 5 H(+) + selenohomocysteine + 5-methyltetrahydropteroyltri-L-glutamate(4-)  (intracellular)
   Genes: Plabr_2290
   KEGG R09365

7. Se-methyl-L-selenocysteine methaneselenol-lyase (deaminating; pyruvate-forming), EC 4.4.1.16
   H2O + Se-methyl-L-selenocysteine zwitterion <=> NH4(+) + pyruvate + methylselenol  (intracellular)
   Genes: Plabr_0861
   KEGG R09366

8. methaneselenol:NADP+ oxidoreductase, EC 1.8.1.9
   2 H2O + 2 NADP(+) + methylselenol <=> 2 H(+) + Methylselenic acid + 2 NADPH  (intracellular)
   Genes: Plabr_0348 or Plabr_1818 or Plabr_3906
   KEGG R09372

Subsystem: Selenocompound metabolism